SRR9275062.asm1 (Gibbons-Lab/2021_microbiome_course_data): Purine metabolism
Organism: an organism or community that the file does not name
10 reactions and 7 genes.
The model file names no subsystems; reactions are grouped by the subsystem or pathway that their identifiers have in BiGG, VMH, KEGG or MetaCyc, so a group may be only a fragment of its pathway.

1. DGTP:pyruvate 2-O-phosphotransferase, cytosol, EC 2.7.1.40
   DGDP + H+ + Phosphoenolpyruvate => DGTP + Pyruvate  (cytosol)
   Genes: k141_104_23

2. ANTDR
   ATP + Reduced FMN => DATP + FMN C17H19N4O9P + H2O  (cytosol)
   Genes: k141_63_38

3. AP3S
   ADP + ATP + 4 H+ => P1,P3-Bis(5-adenosyl) triphosphate + Diphosphate  (cytosol)
   Genes: k141_15_15

4. TPHAP
   H2O + P1,P3-Bis(5-adenosyl) triphosphate => ADP + AMP + 5 H+  (cytosol)

5. Deoxyguanosine kinase, EC 2.7.1.113, 2.7.1.145, 2.7.1.74
   ATP + Deoxyguanosine => ADP + DGMP + H+  (cytosol)
   Genes: k141_63_28

6. GDPDPKE
   ATP + GTP + 6 H+ => AMP + PppGpp  (cytosol)
   Genes: k141_126_63

7. PPGPPDPE
   H2O + PppGpp => GTP + 7 H+ + Diphosphate  (cytosol)
   Genes: k141_126_63

8. Nucleoside diphosphate kinase  ATPIDP, EC 2.7.4.6
   ATP + IDP <=> ADP + ITP  (cytosol)
   Genes: k141_106_13 or k141_63_66

9. RNTR2_2
   Reduced FMN + GTP => DGTP + FMN C17H19N4O9P + H2O  (cytosol)
   Genes: k141_63_38

10. DATP:pyruvate O2-phosphotransferase Purine metabolism EC:2.7.1.40
   DADP + H+ + Phosphoenolpyruvate => DATP + Pyruvate  (cytosol)
   Genes: k141_104_23